Carbon fixation pathways in prokaryotes in Salmonella enterica subsp. enterica serovar Typhi str. Ty2
Subsystem of Path2Models BMID000000140268, a genome-scale metabolic model of Salmonella enterica subsp. enterica serovar Typhi str. Ty2. It holds 30 reactions and 79 genes.
The model assigns no subsystems; reactions are grouped by the KEGG pathway of their KEGG reaction, so a group may be only a fragment of its pathway. Arrows are two-way because the pipeline did not curate directions.

- ADP + phosphate + succinyl-CoA(5-) <=> CoA + succinate(2-) + ATP in the intracellular. Succinate:CoA ligase (ADP-forming) (EC 6.2.1.4, 6.2.1.5), encoded by t2137 or t2138.
- H(+) + succinate(2-) + FAD <=> H(+) + FADH2 + fumarate(2-) in the intracellular. Succinate:(acceptor) oxidoreductase (EC 1.3.5.1, 1.3.99.1), encoded by t2141 or t2142 or t2143 or t2144 or t4392 or t4393 or t4394 or t4395.
- H2O + fumarate(2-) <=> (S)-malate in the intracellular. (S)-malate hydro-lyase (fumarate-forming) (EC 4.2.1.2), encoded by t1336 or t1337 or t4207 or MetaCyc_GH9O_1847_MONOMER or MetaCyc_GH9O_2758_MONOMER.
- H(+) + NADH(2-) + oxaloacetate <=> NAD(+) + (S)-malate in the intracellular. (S)-malate:NAD+ oxidoreductase (EC 1.1.1.299, 1.1.1.37, 1.1.1.38), encoded by t3274.
- succinyl-CoA(5-) + (S)-malate <=> (S)-malyl-CoA + succinate(2-) in the intracellular. succinyl-CoA:malate CoA-transferase (EC 2.8.3.-), encoded by t2137 or t2138.
- acetyl-CoA(4-) + glyoxylate <=> (S)-malyl-CoA in the intracellular. (3S)-3-carboxy-3-hydroxypropanoyl-CoA glyoxylate-lyase (acetyl-CoA-forming) (EC 4.1.3.24), no gene assigned.
- H(+) + NADH(2-) + acetoacetyl-CoA(4-) <=> (S)-3-hydroxybutanoyl-CoA(4-) + NAD(+) in the intracellular. (S)-3-Hydroxybutanoyl-CoA:NAD+ oxidoreductase (EC 1.1.1.157, 1.1.1.211, 1.1.1.35), encoded by t0476 or t3315.
- H2O + crotonoyl-CoA(4-) <=> (S)-3-hydroxybutanoyl-CoA(4-) in the intracellular. (S)-3-Hydroxybutanoyl-CoA hydro-lyase (EC 4.2.1.-, 4.2.1.116, 4.2.1.17, 4.2.1.55), encoded by t0476 or t3315.
- H(+) + NADH(2-) + (6R)-5,10-methylenetetrahydrofolate <=> 5-methyltetrahydrofolate(2-) + NAD(+) in the intracellular. 5-methyltetrahydrofolate:NAD+ oxidoreductase (EC 1.5.1.20), encoded by t3511 or MetaCyc_GH9O_5077_MONOMER.
- H2O + cis-aconitate(3-) <=> isocitrate(3-) in the intracellular. isocitrate hydro-lyase (cis-aconitate-forming) (EC 4.2.1.3), encoded by t0164 or t1625.
- CO(2) + 2-oxoglutarate + NADPH <=> NADP(+) + isocitrate(3-) in the intracellular. Isocitrate:NADP+ oxidoreductase (decarboxylating) (EC 1.1.1.42), encoded by t1682.
- H(+) + 3-oxopropanoate + NADPH <=> NADP(+) + 3-hydroxypropanoate in the intracellular. 3-hydroxypropionate:NADP+ oxidoreductase (EC 1.1.1.-, 1.1.1.298), encoded by t1432.
- diphosphate(3-) + 3-hydroxypropanoyl-CoA(4-) + AMP <=> CoA + ATP + 3-hydroxypropanoate in the intracellular. 3-hydroxypropionate:CoA ligase (AMP-forming) (EC 6.2.1.36), encoded by MetaCyc_GH9O_3218_MONOMER.
- (6R)-5,10-methylenetetrahydrofolate + NADP(+) <=> (6R)-5,10-methenyltetrahydrofolate + NADPH in the intracellular. 5,10-methylenetetrahydrofolate:NADP+ oxidoreductase (EC 1.5.1.5), encoded by t2321 or MetaCyc_GH9O_3015_MONOMER.
- H2O + (6R)-5,10-methenyltetrahydrofolate <=> H(+) + 10-formyltetrahydrofolate(2-) in the intracellular. 5,10-Methenyltetrahydrofolate 5-hydrolase (decyclizing) (EC 3.5.4.9, 6.3.4.3), encoded by t2321 or MetaCyc_GH9O_3015_MONOMER.
- ATP + formate + (6S)-5,6,7,8-tetrahydrofolate <=> 10-formyltetrahydrofolate(2-) + ADP + phosphate in the intracellular. Formate:tetrahydrofolate ligase (ADP-forming) (EC 3.5.4.9, 6.3.4.3), encoded by t0357 or t0994 or t3455 or MetaCyc_GH9O_3015_MONOMER.
- formate + NADP(+) <=> CO(2) + NADPH in the intracellular. formate:NADP+ oxidoreductase (EC 1.2.1.2, 1.2.1.43), encoded by t3583 or t3584 or t3585 or t4192.
- H(+) + oxaloacetate + phosphate <=> CO(2) + H2O + phosphoenolpyruvate in the intracellular. phosphate:oxaloacetate carboxy-lyase (adding phosphate;phosphoenolpyruvate-forming) (EC 4.1.1.31), encoded by t3505 or t4006.
- H(+) + CO(2) + reduced ferredoxin + acetyl-CoA(4-) <=> CoA + oxidized ferredoxin + pyruvate in the intracellular. pyruvate:ferredoxin 2-oxidoreductase (CoA-acetylating) (EC 1.2.7.-, 1.2.7.1), encoded by t0158 or t0159 or t0160 or t1961 or t2046 or t3161 or t1553.
- 2 H(+) + CO(2) + 2 reduced ferredoxin + succinyl-CoA(5-) <=> CoA + 2 oxidized ferredoxin + 2-oxoglutarate in the intracellular. 2-oxoglutarate:ferredoxin oxidoreductase (decarboxylating) (EC 1.2.7.3), encoded by t0160 or t2139 or t2140.
- H2O + pyruvate + ATP <=> 2 H(+) + AMP + phosphoenolpyruvate + phosphate in the intracellular. ATP:pyruvate,water phosphotransferase (EC 2.7.9.2), encoded by t1230 or t0989 or t1246 or MetaCyc_GH9O_1982_MONOMER.
- pyruvate + ATP + bicarbonate <=> H(+) + oxaloacetate + ADP + phosphate in the intracellular. Pyruvate:carbon-dioxide ligase (ADP-forming) (EC 6.4.1.1), encoded by t0056 or t0057 or t0058 or t3266 or t3267 or t3268.
- CoA + citrate + ATP <=> acetyl-CoA(4-) + oxaloacetate + ADP + phosphate in the intracellular. acetyl-CoA:oxaloacetate C-acetyltransferase [(pro-S)-carboxymethyl-forming, ADP-phosphorylating] (EC 2.3.3.8, 4.1.3.6), encoded by t2146 or t0061 or t0062 or t0063 or t2244 or t2245 or t2246.
- diphosphate(3-) + AMP + acetyl-CoA(4-) <=> CoA + acetate + ATP in the intracellular. Acetate:CoA ligase (AMP-forming) (EC 6.2.1.1), encoded by t4181 or MetaCyc_GH9O_5259_MONOMER.
- acetyl phosphate(2-) + ADP <=> acetate + ATP in the intracellular. ATP:acetate phosphotransferase (EC 2.7.2.1, 2.7.2.15), encoded by t0527 or t0817 or MetaCyc_GH9O_635_MONOMER or MetaCyc_GH9O_4035_MONOMER.
- CoA + acetoacetyl-CoA(4-) <=> 2 acetyl-CoA(4-) in the intracellular. Acetyl-CoA:acetyl-CoA C-acetyltransferase (EC 2.3.1.16, 2.3.1.9), encoded by t2929.
- CoA + acetyl phosphate(2-) <=> acetyl-CoA(4-) + phosphate in the intracellular. acetyl-CoA:phosphate acetyltransferase (EC 2.3.1.8), encoded by t0526 or t0393 or MetaCyc_GH9O_484_MONOMER or MetaCyc_GH9O_634_MONOMER.
- H(+) + malonyl-CoA(5-) + ADP + phosphate <=> acetyl-CoA(4-) + ATP + bicarbonate in the intracellular. Acetyl-CoA:carbon-dioxide ligase (ADP-forming) (EC 6.4.1.2), encoded by t0233 or t0498 or t3294 or t3295.
- H2O + cis-aconitate(3-) <=> citrate in the intracellular. citrate hydro-lyase (cis-aconitate-forming) (EC 4.2.1.3, 4.2.1.4), encoded by t0164 or t1625 or MetaCyc_GH9O_196_MONOMER or MetaCyc_GH9O_1536_MONOMER.
- H2O + acryloyl-CoA(4-) <=> 3-hydroxypropanoyl-CoA(4-) in the intracellular. 3-Hydroxypropionyl-CoA hydro-lyase (EC 4.2.1.116, 4.2.1.17), encoded by t0476 or t3315 or MetaCyc_GH9O_3218_MONOMER.

Genes: t4181, MetaCyc_GH9O_5259_MONOMER, t2137, t2138, t1336, t1337, t4207, MetaCyc_GH9O_1847_MONOMER, MetaCyc_GH9O_2758_MONOMER, t0164, t1625, MetaCyc_GH9O_196_MONOMER, MetaCyc_GH9O_1536_MONOMER, t3274, t0476, t3315, t2929, t1432, MetaCyc_GH9O_3218_MONOMER, t0526, t0393, MetaCyc_GH9O_484_MONOMER, MetaCyc_GH9O_634_MONOMER, t0527, t0817, MetaCyc_GH9O_635_MONOMER, MetaCyc_GH9O_4035_MONOMER, t1682, t3505, t4006, t1230, t0989, t1246, MetaCyc_GH9O_1982_MONOMER, t0233, t0498, t3294, t3295, t2141, t2142, t2143, t2144, t4392, t4393, t4394, t4395, t3511, MetaCyc_GH9O_5077_MONOMER, t2321, MetaCyc_GH9O_3015_MONOMER, t0357, t0994, t3455, t0158, t0159, t0160, t1961, t2046, t3161, t1553, t2146, t0061, t0062, t0063, t2244, t2245, t2246, t0056, t0057, t0058, t3266, t3267, t3268, t2139, t2140, t3583, t3584, t3585, t4192